A KEGG organism pathway
Organism: Neisseria meningitidis 510612 (serogroup A) (Prokaryotes > Bacteria > Betaproteobacteria > Neisseria)
Derived from the reference map by orthology, which does not show that the pathway is active here.
Only part of this genome's gene assignments is listed here.

[Reaction sequence 1 (genes listed for only part of it)]
Step 1: Chorismate <=> 4-Hydroxybenzoate. Reaction R01302.
Step 2: 4-Hydroxybenzoate + all-trans-Polyprenyl diphosphate => 4-Hydroxy-3-polyprenylbenzoate. all-trans-Polyprenyl diphosphate + 4-Hydroxybenzoate <=> 4-Hydroxy-3-polyprenylbenzoate + Diphosphate (R05000, EC 2.5.1.39). Catalysed by 4-hydroxybenzoate polyprenyltransferase: ubiA (NMA510612_1055).
Step 3: 4-Hydroxy-3-polyprenylbenzoate => 2-Polyprenylphenol. 2-Polyprenylphenol + CO2 <=> 4-Hydroxy-3-polyprenylbenzoate (R04985, EC 4.1.1.98). Catalysed by flavin prenyltransferase: ubiX (NMA510612_0557).
Step 4: 2-Polyprenylphenol => 2-Polyprenyl-6-hydroxyphenol. Reaction R13439.
Step 5: 2-Polyprenyl-6-hydroxyphenol => 2-Polyprenyl-6-methoxyphenol. 2-Polyprenyl-6-hydroxyphenol + S-Adenosyl-L-methionine <=> 2-Polyprenyl-6-methoxyphenol + S-Adenosyl-L-homocysteine (R08769, EC 2.1.1.222). Catalysed by 2-polyprenyl-6-hydroxyphenyl methylase / 3-demethylubiquinone-9 3-methyltransferase: ubiG (NMA510612_0442).
Step 6: 2-Polyprenyl-6-methoxyphenol => 2-Methoxy-6-all-trans-polyprenyl-1,4-benzoquinol. Reaction R13440.
Step 7: 2-Methoxy-6-all-trans-polyprenyl-1,4-benzoquinol => 5-Methoxy-2-methyl-3-(all-trans-polyprenyl)benzene-1,4-diol. S-Adenosyl-L-methionine + 2-Methoxy-6-all-trans-polyprenyl-1,4-benzoquinol <=> S-Adenosyl-L-homocysteine + 5-Methoxy-2-methyl-3-(all-trans-polyprenyl)benzene-1,4-diol (R09737, EC 2.1.1.201). Catalysed by demethylmenaquinone methyltransferase / 2-methoxy-6-polyprenyl-1,4-benzoquinol methylase: ubiE (NMA510612_1068).
Step 8: 5-Methoxy-2-methyl-3-(all-trans-polyprenyl)benzene-1,4-diol => 3-Demethylubiquinol. Reaction R13441.
Step 9: 3-Demethylubiquinol => Ubiquinol. S-Adenosyl-L-methionine + 3-Demethylubiquinol <=> S-Adenosyl-L-homocysteine + Ubiquinol (R12657, EC 2.1.1.64). Catalysed by 2-polyprenyl-6-hydroxyphenyl methylase / 3-demethylubiquinone-9 3-methyltransferase: ubiG.

[Further reactions]
  Demethylmenaquinol => Menaquinol. Demethylmenaquinol + S-Adenosyl-L-methionine <=> Menaquinol + S-Adenosyl-L-homocysteine (R09736, EC 2.1.1.163). Catalysed by demethylmenaquinone methyltransferase / 2-methoxy-6-polyprenyl-1,4-benzoquinol methylase: ubiE.
  2-Polyprenyl-6-methoxy-1,4-benzoquinone + S-Adenosyl-L-methionine <=> 2-Polyprenyl-3-methyl-6-methoxy-1,4-benzoquinone + S-Adenosyl-L-homocysteine (R08774). Catalysed by demethylmenaquinone methyltransferase / 2-methoxy-6-polyprenyl-1,4-benzoquinol methylase: ubiE.

The pathway described above: Ubiquinone and other terpenoid-quinone biosynthesis - Neisseria meningitidis 510612 (serogroup A)
KEGG pathway nmx00130
Class: Metabolism > Metabolism of cofactors and vitamins
